Chlorocyclohexane and chlorobenzene degradation in Serratia marcescens WW4
Subsystem of Path2Models BMID000000142269, a genome-scale metabolic model of Serratia marcescens WW4. It holds 12 reactions and 4 genes.
The model assigns no subsystems; reactions are grouped by the KEGG pathway of their KEGG reaction, so a group may be only a fragment of its pathway. Arrows are two-way because the pipeline did not curate directions.

1. 4-carboxymethylenebut-2-en-4-olide lactonohydrolase (MNXR60298_i), EC 3.1.1.45
   H2O + trans-dienelactone <-> H(+) + maleylacetate  (intracellular)
   Genes: SMWW4_v1c02450

2. 4-Carboxymethylenebut-2-en-4-olide lactonohydrolase (MNXR10798_i), EC 3.1.1.45
   H2O + 4-carboxylatomethylenebut-2-en-4-olide <-> H(+) + maleylacetate  (intracellular)
   Genes: SMWW4_v1c02450

3. catechol:oxygen 1,2-oxidoreductase (MNXR16933_i), EC 1.13.11.1
   2 H(+) + 2-chloro-cis,cis-muconate(2-) <-> 3-chlorocatechol + dioxygen  (intracellular)
   Genes: SMWW4_v1c30560

4. catechol:oxygen 1,2-oxidoreductase (MNXR60295_i), EC 1.13.11.1
   H(+) + 2,3,5-trichloro-cis,cis-muconate(2-) <-> dioxygen + 3,4,6-trichlorocatechol  (intracellular)
   Genes: SMWW4_v1c30560

5. benzene,NADH:oxygene 1,2-oxidoreductase (MNXR7517_i), EC 1.14.12.3
   H(+) + NADH(2-) + benzene + dioxygen <-> cis-1,2-dihydrobenzene-1,2-diol + NAD(+)  (intracellular)
   Genes: SMWW4_v1c40780

6. R04258 (MNXR15616_i), EC 1.13.11.1
   2 H(+) + 3-chloro-cis,cis-muconate(2-) <-> 4-chlorocatechol + dioxygen  (intracellular)
   Genes: SMWW4_v1c30560

7. tetrachlorocatechol:oxygen 1,2-oxidoreductase (MNXR61044_i), EC 1.13.11.1
   H(+) + tetrachloro-cis,cis-muconate(2-) <-> dioxygen + tetrachlorocatechol  (intracellular)
   Genes: SMWW4_v1c30560

8. 4-carboxymethylenebut-2-en-4-olide lactonohydrolase (MNXR60296_i), EC 3.1.1.45
   H2O + 2,5-dichloro-trans-dienelactone <-> H(+) + 2,5-dichloro-4-oxohex-2-enedioate(2-)  (intracellular)
   Genes: SMWW4_v1c02450

9. R05511 (MNXR16163_i), EC 3.1.1.45
   H2O + cis-2-chloro-4-carboxylatomethylenebut-2-en-1,4-olide <-> H(+) + 2-chloromaleylacetate  (intracellular)
   Genes: SMWW4_v1c02450

10. R05390 (MNXR16060_i), EC 5.5.1.1
   H(+) + 3-chloro-cis,cis-muconate(2-) <-> CO(2) + Cl(-) + protoanemonin  (intracellular)
   Genes: SMWW4_v1c30540

11. Protoanemonin lactonohydrolase (MNXR41907_i), EC 3.1.1.45
   H2O + protoanemonin <-> H(+) + cis-Acetylacrylate  (intracellular)
   Genes: SMWW4_v1c02450

12. 2,3,5-trichlorodienelactone lactonohydrolase (MNXR61046_i), EC 3.1.1.45
   H2O + 2,3,5-Trichlorodienelactone <-> H(+) + 2,3,5-trichloromaleylacetic acid  (intracellular)
   Genes: SMWW4_v1c02450